Organism: Escherichia coli K-12

Reactions catalysed
PG(16:0/16:0) + PE(15:0cycw5/18:1(9Z)) => Ethanolamine + CL(15:0cycw5/18:1(9Z)/16:0/16:0)
PG(16:0/18:1(9Z)) + PE(15:0cycw5/18:1(9Z)) => Ethanolamine + CL(15:0cycw5/18:1(9Z)/16:0/18:1(9Z))
PG(16:1(9Z)/16:1(9Z)) + PE(15:0cycw5/18:1(9Z)) => Ethanolamine + CL(15:0cycw5/18:1(9Z)/16:1(9Z)/16:1(9Z))
PG(16:1(9Z)/18:1(9Z)) + PE(15:0cycw5/18:1(9Z)) => Ethanolamine + CL(15:0cycw5/18:1(9Z)/16:1(9Z)/18:1(9Z))
PG(17:0cycw7/15:0cycw5) + PE(15:0cycw5/18:1(9Z)) => Ethanolamine + CL(15:0cycw5/18:1(9Z)/17:0cycw7/15:0cycw5)
PG(17:0cycw7/17:0cycw7) + PE(15:0cycw5/18:1(9Z)) => Ethanolamine + CL(15:0cycw5/18:1(9Z)/17:0cycw7/17:0cycw7)
PG(17:0cycw7/18:1(9Z)) + PE(15:0cycw5/18:1(9Z)) => Ethanolamine + CL(15:0cycw5/18:1(9Z)/17:0cycw7/18:1(9Z))
PG(18:1(9Z)/14:0) + PE(15:0cycw5/18:1(9Z)) => Ethanolamine + CL(15:0cycw5/18:1(9Z)/18:1(9Z)/14:0)
PG(18:1(9Z)/15:0cycw5) + PE(15:0cycw5/18:1(9Z)) => Ethanolamine + CL(15:0cycw5/18:1(9Z)/18:1(9Z)/15:0cycw5)
PG(18:1(9Z)/16:0) + PE(15:0cycw5/18:1(9Z)) => Ethanolamine + CL(15:0cycw5/18:1(9Z)/18:1(9Z)/16:0)
PG(18:1(9Z)/16:1(9Z)) + PE(15:0cycw5/18:1(9Z)) => Ethanolamine + CL(15:0cycw5/18:1(9Z)/18:1(9Z)/16:1(9Z))
PG(18:1(9Z)/17:0cycw7) + PE(15:0cycw5/18:1(9Z)) => Ethanolamine + CL(15:0cycw5/18:1(9Z)/18:1(9Z)/17:0cycw7)
PG(18:1(9Z)/18:1(9Z)) + PE(15:0cycw5/18:1(9Z)) => Ethanolamine + CL(15:0cycw5/18:1(9Z)/18:1(9Z)/18:1(9Z))
PG(18:1(9Z)/19:0cycw7) + PE(15:0cycw5/18:1(9Z)) => Ethanolamine + CL(15:0cycw5/18:1(9Z)/18:1(9Z)/19:0cycw7)
PG(19:0cycw7/15:0cycw5) + PE(15:0cycw5/18:1(9Z)) => Ethanolamine + CL(15:0cycw5/18:1(9Z)/19:0cycw7/15:0cycw5)
PG(19:0cycw7/18:1(9Z)) + PE(15:0cycw5/18:1(9Z)) => Ethanolamine + CL(15:0cycw5/18:1(9Z)/19:0cycw7/18:1(9Z))
PG(19:0cycw7/19:0cycw7) + PE(15:0cycw5/18:1(9Z)) => Ethanolamine + CL(15:0cycw5/18:1(9Z)/19:0cycw7/19:0cycw7)
PG(14:0/15:0cycw5) + PE(15:0cycw5/19:0cycw7) => Ethanolamine + CL(15:0cycw5/19:0cycw7/14:0/15:0cycw5)
PG(14:0/19:0cycw7) + PE(15:0cycw5/19:0cycw7) => Ethanolamine + CL(15:0cycw5/19:0cycw7/14:0/19:0cycw7)
PG(15:0cycw5/14:0) + PE(15:0cycw5/19:0cycw7) => Ethanolamine + CL(15:0cycw5/19:0cycw7/15:0cycw5/14:0)
PG(19:0cycw7/15:0cycw5) + PE(18:1(9Z)/18:1(9Z)) => Ethanolamine + CL(18:1(9Z)/18:1(9Z)/19:0cycw7/15:0cycw5)
PG(15:0cycw5/17:0cycw7) + PE(15:0cycw5/19:0cycw7) => Ethanolamine + CL(15:0cycw5/19:0cycw7/15:0cycw5/17:0cycw7)
PG(16:0/16:0) + PE(15:0cycw5/19:0cycw7) => Ethanolamine + CL(15:0cycw5/19:0cycw7/16:0/16:0)
PG(16:0/19:0cycw7) + PE(15:0cycw5/19:0cycw7) => Ethanolamine + CL(15:0cycw5/19:0cycw7/16:0/19:0cycw7)
PG(16:1(9Z)/16:1(9Z)) + PE(15:0cycw5/19:0cycw7) => Ethanolamine + CL(15:0cycw5/19:0cycw7/16:1(9Z)/16:1(9Z))
PG(16:1(9Z)/19:0cycw7) + PE(15:0cycw5/19:0cycw7) => Ethanolamine + CL(15:0cycw5/19:0cycw7/16:1(9Z)/19:0cycw7)
PG(17:0cycw7/15:0cycw5) + PE(15:0cycw5/19:0cycw7) => Ethanolamine + CL(15:0cycw5/19:0cycw7/17:0cycw7/15:0cycw5)
PG(19:0cycw7/16:0) + PE(18:1(9Z)/18:1(9Z)) => Ethanolamine + CL(18:1(9Z)/18:1(9Z)/19:0cycw7/16:0)
PG(17:0cycw7/17:0cycw7) + PE(15:0cycw5/19:0cycw7) => Ethanolamine + CL(15:0cycw5/19:0cycw7/17:0cycw7/17:0cycw7)
PG(18:1(9Z)/18:1(9Z)) + PE(15:0cycw5/19:0cycw7) => Ethanolamine + CL(15:0cycw5/19:0cycw7/18:1(9Z)/18:1(9Z))
PG(18:1(9Z)/19:0cycw7) + PE(15:0cycw5/19:0cycw7) => Ethanolamine + CL(15:0cycw5/19:0cycw7/18:1(9Z)/19:0cycw7)
PG(19:0cycw7/14:0) + PE(15:0cycw5/19:0cycw7) => Ethanolamine + CL(15:0cycw5/19:0cycw7/19:0cycw7/14:0)
PG(19:0cycw7/15:0cycw5) + PE(15:0cycw5/19:0cycw7) => Ethanolamine + CL(15:0cycw5/19:0cycw7/19:0cycw7/15:0cycw5)
PG(19:0cycw7/16:0) + PE(15:0cycw5/19:0cycw7) => Ethanolamine + CL(15:0cycw5/19:0cycw7/19:0cycw7/16:0)
PG(19:0cycw7/16:1(9Z)) + PE(15:0cycw5/19:0cycw7) => Ethanolamine + CL(15:0cycw5/19:0cycw7/19:0cycw7/16:1(9Z))
PG(19:0cycw7/18:1(9Z)) + PE(15:0cycw5/19:0cycw7) => Ethanolamine + CL(15:0cycw5/19:0cycw7/19:0cycw7/18:1(9Z))
PG(19:0cycw7/19:0cycw7) + PE(15:0cycw5/19:0cycw7) => Ethanolamine + CL(15:0cycw5/19:0cycw7/19:0cycw7/19:0cycw7)
PG(14:0/19:0cycw7) + PE(16:0/14:0) => Ethanolamine + CL(16:0/14:0/14:0/19:0cycw7)
PG(19:0cycw7/17:0cycw7) + PE(18:1(9Z)/18:1(9Z)) => Ethanolamine + CL(18:1(9Z)/18:1(9Z)/19:0cycw7/17:0cycw7)
PG(14:0/14:0) + PE(18:1(9Z)/19:0cycw7) => Ethanolamine + CL(18:1(9Z)/19:0cycw7/14:0/14:0)
PG(19:0cycw7/16:1(9Z)) + PE(18:1(9Z)/18:1(9Z)) => Ethanolamine + CL(18:1(9Z)/18:1(9Z)/19:0cycw7/16:1(9Z))
PG(17:0cycw7/17:0cycw7) + PE(16:0/14:0) => Ethanolamine + CL(16:0/14:0/17:0cycw7/17:0cycw7)
PG(19:0cycw7/14:0) + PE(16:0/14:0) => Ethanolamine + CL(16:0/14:0/19:0cycw7/14:0)
PG(19:0cycw7/19:0cycw7) + PE(16:0/14:0) => Ethanolamine + CL(16:0/14:0/19:0cycw7/19:0cycw7)
PG(14:0/15:0cycw5) + PE(16:0/15:0cycw5) => Ethanolamine + CL(16:0/15:0cycw5/14:0/15:0cycw5)
PG(15:0cycw5/14:0) + PE(16:0/15:0cycw5) => Ethanolamine + CL(16:0/15:0cycw5/15:0cycw5/14:0)
PG(15:0cycw5/16:1(9Z)) + PE(16:0/15:0cycw5) => Ethanolamine + CL(16:0/15:0cycw5/15:0cycw5/16:1(9Z))
PG(15:0cycw5/17:0cycw7) + PE(16:0/15:0cycw5) => Ethanolamine + CL(16:0/15:0cycw5/15:0cycw5/17:0cycw7)
PG(15:0cycw5/18:1(9Z)) + PE(16:0/15:0cycw5) => Ethanolamine + CL(16:0/15:0cycw5/15:0cycw5/18:1(9Z))
PG(15:0cycw5/19:0cycw7) + PE(16:0/15:0cycw5) => Ethanolamine + CL(16:0/15:0cycw5/15:0cycw5/19:0cycw7)
PG(16:0/16:0) + PE(16:0/15:0cycw5) => Ethanolamine + CL(16:0/15:0cycw5/16:0/16:0)
PG(16:0/16:1(9Z)) + PE(16:0/15:0cycw5) => Ethanolamine + CL(16:0/15:0cycw5/16:0/16:1(9Z))
PG(16:0/17:0cycw7) + PE(16:0/15:0cycw5) => Ethanolamine + CL(16:0/15:0cycw5/16:0/17:0cycw7)
PG(16:0/18:1(9Z)) + PE(16:0/15:0cycw5) => Ethanolamine + CL(16:0/15:0cycw5/16:0/18:1(9Z))
PG(16:0/19:0cycw7) + PE(16:0/15:0cycw5) => Ethanolamine + CL(16:0/15:0cycw5/16:0/19:0cycw7)
PG(16:1(9Z)/15:0cycw5) + PE(16:0/15:0cycw5) => Ethanolamine + CL(16:0/15:0cycw5/16:1(9Z)/15:0cycw5)
PG(16:1(9Z)/16:0) + PE(16:0/15:0cycw5) => Ethanolamine + CL(16:0/15:0cycw5/16:1(9Z)/16:0)
PG(14:0/18:1(9Z)) + PE(18:1(9Z)/19:0cycw7) => Ethanolamine + CL(18:1(9Z)/19:0cycw7/14:0/18:1(9Z))
PG(14:0/19:0cycw7) + PE(18:1(9Z)/19:0cycw7) => Ethanolamine + CL(18:1(9Z)/19:0cycw7/14:0/19:0cycw7)
PG(16:1(9Z)/16:1(9Z)) + PE(16:0/15:0cycw5) => Ethanolamine + CL(16:0/15:0cycw5/16:1(9Z)/16:1(9Z))
PG(17:0cycw7/15:0cycw5) + PE(16:0/15:0cycw5) => Ethanolamine + CL(16:0/15:0cycw5/17:0cycw7/15:0cycw5)
PG(17:0cycw7/16:0) + PE(16:0/15:0cycw5) => Ethanolamine + CL(16:0/15:0cycw5/17:0cycw7/16:0)
PG(17:0cycw7/17:0cycw7) + PE(16:0/15:0cycw5) => Ethanolamine + CL(16:0/15:0cycw5/17:0cycw7/17:0cycw7)
PG(18:1(9Z)/15:0cycw5) + PE(16:0/15:0cycw5) => Ethanolamine + CL(16:0/15:0cycw5/18:1(9Z)/15:0cycw5)
PG(17:0cycw7/17:0cycw7) + PE(18:1(9Z)/19:0cycw7) => Ethanolamine + CL(18:1(9Z)/19:0cycw7/17:0cycw7/17:0cycw7)
PG(17:0cycw7/18:1(9Z)) + PE(18:1(9Z)/19:0cycw7) => Ethanolamine + CL(18:1(9Z)/19:0cycw7/17:0cycw7/18:1(9Z))
PG(18:1(9Z)/16:0) + PE(16:0/15:0cycw5) => Ethanolamine + CL(16:0/15:0cycw5/18:1(9Z)/16:0)
PG(18:1(9Z)/18:1(9Z)) + PE(16:0/15:0cycw5) => Ethanolamine + CL(16:0/15:0cycw5/18:1(9Z)/18:1(9Z))
PG(18:1(9Z)/14:0) + PE(18:1(9Z)/19:0cycw7) => Ethanolamine + CL(18:1(9Z)/19:0cycw7/18:1(9Z)/14:0)
PG(19:0cycw7/15:0cycw5) + PE(16:0/15:0cycw5) => Ethanolamine + CL(16:0/15:0cycw5/19:0cycw7/15:0cycw5)
PG(19:0cycw7/16:0) + PE(16:0/15:0cycw5) => Ethanolamine + CL(16:0/15:0cycw5/19:0cycw7/16:0)
PG(19:0cycw7/19:0cycw7) + PE(16:0/15:0cycw5) => Ethanolamine + CL(16:0/15:0cycw5/19:0cycw7/19:0cycw7)
PG(18:1(9Z)/17:0cycw7) + PE(18:1(9Z)/19:0cycw7) => Ethanolamine + CL(18:1(9Z)/19:0cycw7/18:1(9Z)/17:0cycw7)
PG(19:0cycw7/14:0) + PE(18:1(9Z)/19:0cycw7) => Ethanolamine + CL(18:1(9Z)/19:0cycw7/19:0cycw7/14:0)
PG(14:0/17:0cycw7) + PE(19:0cycw7/14:0) => Ethanolamine + CL(19:0cycw7/14:0/14:0/17:0cycw7)
PG(14:0/19:0cycw7) + PE(19:0cycw7/14:0) => Ethanolamine + CL(19:0cycw7/14:0/14:0/19:0cycw7)
PG(14:0/17:0cycw7) + PE(16:0/16:0) => Ethanolamine + CL(16:0/16:0/14:0/17:0cycw7)
PG(14:0/19:0cycw7) + PE(16:0/16:0) => Ethanolamine + CL(16:0/16:0/14:0/19:0cycw7)
PG(16:0/17:0cycw7) + PE(16:0/16:0) => Ethanolamine + CL(16:0/16:0/16:0/17:0cycw7)
PG(16:0/19:0cycw7) + PE(16:0/16:0) => Ethanolamine + CL(16:0/16:0/16:0/19:0cycw7)
PG(16:1(9Z)/15:0cycw5) + PE(16:0/16:0) => Ethanolamine + CL(16:0/16:0/16:1(9Z)/15:0cycw5)
PG(17:0cycw7/14:0) + PE(19:0cycw7/14:0) => Ethanolamine + CL(19:0cycw7/14:0/17:0cycw7/14:0)
PG(17:0cycw7/17:0cycw7) + PE(19:0cycw7/14:0) => Ethanolamine + CL(19:0cycw7/14:0/17:0cycw7/17:0cycw7)
PG(16:1(9Z)/17:0cycw7) + PE(16:0/16:0) => Ethanolamine + CL(16:0/16:0/16:1(9Z)/17:0cycw7)
PG(16:1(9Z)/19:0cycw7) + PE(16:0/16:0) => Ethanolamine + CL(16:0/16:0/16:1(9Z)/19:0cycw7)
PG(17:0cycw7/14:0) + PE(16:0/16:0) => Ethanolamine + CL(16:0/16:0/17:0cycw7/14:0)
PG(17:0cycw7/15:0cycw5) + PE(16:0/16:0) => Ethanolamine + CL(16:0/16:0/17:0cycw7/15:0cycw5)
PG(17:0cycw7/16:0) + PE(16:0/16:0) => Ethanolamine + CL(16:0/16:0/17:0cycw7/16:0)
PG(17:0cycw7/16:1(9Z)) + PE(16:0/16:0) => Ethanolamine + CL(16:0/16:0/17:0cycw7/16:1(9Z))
PG(17:0cycw7/17:0cycw7) + PE(16:0/16:0) => Ethanolamine + CL(16:0/16:0/17:0cycw7/17:0cycw7)
PG(14:0/15:0cycw5) + PE(19:0cycw7/15:0cycw5) => Ethanolamine + CL(19:0cycw7/15:0cycw5/14:0/15:0cycw5)
PG(17:0cycw7/18:1(9Z)) + PE(16:0/16:0) => Ethanolamine + CL(16:0/16:0/17:0cycw7/18:1(9Z))
PG(17:0cycw7/19:0cycw7) + PE(16:0/16:0) => Ethanolamine + CL(16:0/16:0/17:0cycw7/19:0cycw7)
PG(18:1(9Z)/15:0cycw5) + PE(16:0/16:0) => Ethanolamine + CL(16:0/16:0/18:1(9Z)/15:0cycw5)
PG(18:1(9Z)/17:0cycw7) + PE(16:0/16:0) => Ethanolamine + CL(16:0/16:0/18:1(9Z)/17:0cycw7)
PG(18:1(9Z)/19:0cycw7) + PE(16:0/16:0) => Ethanolamine + CL(16:0/16:0/18:1(9Z)/19:0cycw7)
PG(19:0cycw7/14:0) + PE(16:0/16:0) => Ethanolamine + CL(16:0/16:0/19:0cycw7/14:0)
PG(19:0cycw7/15:0cycw5) + PE(16:0/16:0) => Ethanolamine + CL(16:0/16:0/19:0cycw7/15:0cycw5)
PG(19:0cycw7/16:0) + PE(16:0/16:0) => Ethanolamine + CL(16:0/16:0/19:0cycw7/16:0)
PG(19:0cycw7/16:1(9Z)) + PE(16:0/16:0) => Ethanolamine + CL(16:0/16:0/19:0cycw7/16:1(9Z))
PG(19:0cycw7/17:0cycw7) + PE(16:0/16:0) => Ethanolamine + CL(16:0/16:0/19:0cycw7/17:0cycw7)
PG(19:0cycw7/18:1(9Z)) + PE(16:0/16:0) => Ethanolamine + CL(16:0/16:0/19:0cycw7/18:1(9Z))
PG(14:0/19:0cycw7) + PE(19:0cycw7/15:0cycw5) => Ethanolamine + CL(19:0cycw7/15:0cycw5/14:0/19:0cycw7)
PG(15:0cycw5/14:0) + PE(19:0cycw7/15:0cycw5) => Ethanolamine + CL(19:0cycw7/15:0cycw5/15:0cycw5/14:0)
PG(15:0cycw5/17:0cycw7) + PE(19:0cycw7/15:0cycw5) => Ethanolamine + CL(19:0cycw7/15:0cycw5/15:0cycw5/17:0cycw7)
PG(16:0/19:0cycw7) + PE(19:0cycw7/15:0cycw5) => Ethanolamine + CL(19:0cycw7/15:0cycw5/16:0/19:0cycw7)
PG(16:1(9Z)/19:0cycw7) + PE(19:0cycw7/15:0cycw5) => Ethanolamine + CL(19:0cycw7/15:0cycw5/16:1(9Z)/19:0cycw7)
PG(17:0cycw7/15:0cycw5) + PE(19:0cycw7/15:0cycw5) => Ethanolamine + CL(19:0cycw7/15:0cycw5/17:0cycw7/15:0cycw5)
PG(17:0cycw7/17:0cycw7) + PE(19:0cycw7/15:0cycw5) => Ethanolamine + CL(19:0cycw7/15:0cycw5/17:0cycw7/17:0cycw7)
PG(16:0/17:0cycw7) + PE(16:0/16:1(9Z)) => Ethanolamine + CL(16:0/16:1(9Z)/16:0/17:0cycw7)
PG(18:1(9Z)/19:0cycw7) + PE(19:0cycw7/15:0cycw5) => Ethanolamine + CL(19:0cycw7/15:0cycw5/18:1(9Z)/19:0cycw7)
PG(16:0/19:0cycw7) + PE(16:0/16:1(9Z)) => Ethanolamine + CL(16:0/16:1(9Z)/16:0/19:0cycw7)
PG(19:0cycw7/14:0) + PE(19:0cycw7/15:0cycw5) => Ethanolamine + CL(19:0cycw7/15:0cycw5/19:0cycw7/14:0)
PG(16:1(9Z)/17:0cycw7) + PE(16:0/16:1(9Z)) => Ethanolamine + CL(16:0/16:1(9Z)/16:1(9Z)/17:0cycw7)
PG(16:1(9Z)/19:0cycw7) + PE(16:0/16:1(9Z)) => Ethanolamine + CL(16:0/16:1(9Z)/16:1(9Z)/19:0cycw7)
PG(17:0cycw7/16:0) + PE(16:0/16:1(9Z)) => Ethanolamine + CL(16:0/16:1(9Z)/17:0cycw7/16:0)
PG(19:0cycw7/16:0) + PE(19:0cycw7/15:0cycw5) => Ethanolamine + CL(19:0cycw7/15:0cycw5/19:0cycw7/16:0)
PG(19:0cycw7/16:1(9Z)) + PE(19:0cycw7/15:0cycw5) => Ethanolamine + CL(19:0cycw7/15:0cycw5/19:0cycw7/16:1(9Z))
PG(19:0cycw7/18:1(9Z)) + PE(19:0cycw7/15:0cycw5) => Ethanolamine + CL(19:0cycw7/15:0cycw5/19:0cycw7/18:1(9Z))
PG(19:0cycw7/19:0cycw7) + PE(19:0cycw7/15:0cycw5) => Ethanolamine + CL(19:0cycw7/15:0cycw5/19:0cycw7/19:0cycw7)
PG(14:0/14:0) + PE(19:0cycw7/16:0) => Ethanolamine + CL(19:0cycw7/16:0/14:0/14:0)
PG(14:0/16:0) + PE(19:0cycw7/16:0) => Ethanolamine + CL(19:0cycw7/16:0/14:0/16:0)
PG(14:0/19:0cycw7) + PE(19:0cycw7/16:0) => Ethanolamine + CL(19:0cycw7/16:0/14:0/19:0cycw7)
PG(16:0/14:0) + PE(19:0cycw7/16:0) => Ethanolamine + CL(19:0cycw7/16:0/16:0/14:0)
PG(16:0/17:0cycw7) + PE(19:0cycw7/16:0) => Ethanolamine + CL(19:0cycw7/16:0/16:0/17:0cycw7)
PG(17:0cycw7/16:1(9Z)) + PE(16:0/16:1(9Z)) => Ethanolamine + CL(16:0/16:1(9Z)/17:0cycw7/16:1(9Z))
PG(16:1(9Z)/19:0cycw7) + PE(19:0cycw7/16:0) => Ethanolamine + CL(19:0cycw7/16:0/16:1(9Z)/19:0cycw7)
PG(17:0cycw7/17:0cycw7) + PE(16:0/16:1(9Z)) => Ethanolamine + CL(16:0/16:1(9Z)/17:0cycw7/17:0cycw7)
PG(17:0cycw7/16:0) + PE(19:0cycw7/16:0) => Ethanolamine + CL(19:0cycw7/16:0/17:0cycw7/16:0)
PG(17:0cycw7/17:0cycw7) + PE(19:0cycw7/16:0) => Ethanolamine + CL(19:0cycw7/16:0/17:0cycw7/17:0cycw7)
PG(17:0cycw7/19:0cycw7) + PE(19:0cycw7/16:0) => Ethanolamine + CL(19:0cycw7/16:0/17:0cycw7/19:0cycw7)
PG(18:1(9Z)/19:0cycw7) + PE(19:0cycw7/16:0) => Ethanolamine + CL(19:0cycw7/16:0/18:1(9Z)/19:0cycw7)
PG(19:0cycw7/16:0) + PE(16:0/16:1(9Z)) => Ethanolamine + CL(16:0/16:1(9Z)/19:0cycw7/16:0)
PG(19:0cycw7/16:1(9Z)) + PE(16:0/16:1(9Z)) => Ethanolamine + CL(16:0/16:1(9Z)/19:0cycw7/16:1(9Z))
PG(19:0cycw7/19:0cycw7) + PE(16:0/16:1(9Z)) => Ethanolamine + CL(16:0/16:1(9Z)/19:0cycw7/19:0cycw7)
PG(14:0/16:0) + PE(16:0/17:0cycw7) => Ethanolamine + CL(16:0/17:0cycw7/14:0/16:0)
PG(14:0/17:0cycw7) + PE(16:0/17:0cycw7) => Ethanolamine + CL(16:0/17:0cycw7/14:0/17:0cycw7)
PG(19:0cycw7/14:0) + PE(19:0cycw7/16:0) => Ethanolamine + CL(19:0cycw7/16:0/19:0cycw7/14:0)
PG(19:0cycw7/16:1(9Z)) + PE(19:0cycw7/16:0) => Ethanolamine + CL(19:0cycw7/16:0/19:0cycw7/16:1(9Z))
PG(16:0/14:0) + PE(16:0/17:0cycw7) => Ethanolamine + CL(16:0/17:0cycw7/16:0/14:0)
PG(16:1(9Z)/17:0cycw7) + PE(16:0/17:0cycw7) => Ethanolamine + CL(16:0/17:0cycw7/16:1(9Z)/17:0cycw7)
PG(17:0cycw7/14:0) + PE(16:0/17:0cycw7) => Ethanolamine + CL(16:0/17:0cycw7/17:0cycw7/14:0)
PG(17:0cycw7/16:1(9Z)) + PE(16:0/17:0cycw7) => Ethanolamine + CL(16:0/17:0cycw7/17:0cycw7/16:1(9Z))
PG(17:0cycw7/18:1(9Z)) + PE(16:0/17:0cycw7) => Ethanolamine + CL(16:0/17:0cycw7/17:0cycw7/18:1(9Z))
PG(17:0cycw7/19:0cycw7) + PE(16:0/17:0cycw7) => Ethanolamine + CL(16:0/17:0cycw7/17:0cycw7/19:0cycw7)
PG(18:1(9Z)/17:0cycw7) + PE(16:0/17:0cycw7) => Ethanolamine + CL(16:0/17:0cycw7/18:1(9Z)/17:0cycw7)
PG(17:0cycw7/17:0cycw7) + PE(16:0/17:0cycw7) => Ethanolamine + CL(16:0/17:0cycw7/17:0cycw7/17:0cycw7)
PG(19:0cycw7/17:0cycw7) + PE(16:0/17:0cycw7) => Ethanolamine + CL(16:0/17:0cycw7/19:0cycw7/17:0cycw7)
PG(19:0cycw7/19:0cycw7) + PE(16:0/17:0cycw7) => Ethanolamine + CL(16:0/17:0cycw7/19:0cycw7/19:0cycw7)
PG(16:0/17:0cycw7) + PE(16:0/18:1(9Z)) => Ethanolamine + CL(16:0/18:1(9Z)/16:0/17:0cycw7)
PG(16:0/19:0cycw7) + PE(16:0/18:1(9Z)) => Ethanolamine + CL(16:0/18:1(9Z)/16:0/19:0cycw7)
PG(17:0cycw7/16:0) + PE(16:0/18:1(9Z)) => Ethanolamine + CL(16:0/18:1(9Z)/17:0cycw7/16:0)
PG(17:0cycw7/17:0cycw7) + PE(16:0/18:1(9Z)) => Ethanolamine + CL(16:0/18:1(9Z)/17:0cycw7/17:0cycw7)
PG(17:0cycw7/18:1(9Z)) + PE(16:0/18:1(9Z)) => Ethanolamine + CL(16:0/18:1(9Z)/17:0cycw7/18:1(9Z))
PG(18:1(9Z)/17:0cycw7) + PE(16:0/18:1(9Z)) => Ethanolamine + CL(16:0/18:1(9Z)/18:1(9Z)/17:0cycw7)
PG(19:0cycw7/17:0cycw7) + PE(19:0cycw7/16:0) => Ethanolamine + CL(19:0cycw7/16:0/19:0cycw7/17:0cycw7)
PG(19:0cycw7/18:1(9Z)) + PE(19:0cycw7/16:0) => Ethanolamine + CL(19:0cycw7/16:0/19:0cycw7/18:1(9Z))
PG(14:0/14:0) + PE(19:0cycw7/16:1(9Z)) => Ethanolamine + CL(19:0cycw7/16:1(9Z)/14:0/14:0)
PG(14:0/16:1(9Z)) + PE(19:0cycw7/16:1(9Z)) => Ethanolamine + CL(19:0cycw7/16:1(9Z)/14:0/16:1(9Z))
PG(14:0/19:0cycw7) + PE(19:0cycw7/16:1(9Z)) => Ethanolamine + CL(19:0cycw7/16:1(9Z)/14:0/19:0cycw7)
PG(16:1(9Z)/14:0) + PE(19:0cycw7/16:1(9Z)) => Ethanolamine + CL(19:0cycw7/16:1(9Z)/16:1(9Z)/14:0)
PG(18:1(9Z)/19:0cycw7) + PE(16:0/18:1(9Z)) => Ethanolamine + CL(16:0/18:1(9Z)/18:1(9Z)/19:0cycw7)
PG(19:0cycw7/16:0) + PE(16:0/18:1(9Z)) => Ethanolamine + CL(16:0/18:1(9Z)/19:0cycw7/16:0)
PG(19:0cycw7/18:1(9Z)) + PE(16:0/18:1(9Z)) => Ethanolamine + CL(16:0/18:1(9Z)/19:0cycw7/18:1(9Z))
PG(19:0cycw7/19:0cycw7) + PE(16:0/18:1(9Z)) => Ethanolamine + CL(16:0/18:1(9Z)/19:0cycw7/19:0cycw7)
PG(14:0/14:0) + PE(16:0/19:0cycw7) => Ethanolamine + CL(16:0/19:0cycw7/14:0/14:0)
PG(16:1(9Z)/17:0cycw7) + PE(19:0cycw7/16:1(9Z)) => Ethanolamine + CL(19:0cycw7/16:1(9Z)/16:1(9Z)/17:0cycw7)
PG(17:0cycw7/16:1(9Z)) + PE(19:0cycw7/16:1(9Z)) => Ethanolamine + CL(19:0cycw7/16:1(9Z)/17:0cycw7/16:1(9Z))
PG(17:0cycw7/17:0cycw7) + PE(19:0cycw7/16:1(9Z)) => Ethanolamine + CL(19:0cycw7/16:1(9Z)/17:0cycw7/17:0cycw7)
PG(17:0cycw7/19:0cycw7) + PE(19:0cycw7/16:1(9Z)) => Ethanolamine + CL(19:0cycw7/16:1(9Z)/17:0cycw7/19:0cycw7)
PG(18:1(9Z)/19:0cycw7) + PE(19:0cycw7/16:1(9Z)) => Ethanolamine + CL(19:0cycw7/16:1(9Z)/18:1(9Z)/19:0cycw7)
PG(19:0cycw7/14:0) + PE(19:0cycw7/16:1(9Z)) => Ethanolamine + CL(19:0cycw7/16:1(9Z)/19:0cycw7/14:0)
PG(14:0/16:0) + PE(16:0/19:0cycw7) => Ethanolamine + CL(16:0/19:0cycw7/14:0/16:0)
PG(14:0/19:0cycw7) + PE(16:0/19:0cycw7) => Ethanolamine + CL(16:0/19:0cycw7/14:0/19:0cycw7)
PG(16:0/14:0) + PE(16:0/19:0cycw7) => Ethanolamine + CL(16:0/19:0cycw7/16:0/14:0)
PG(16:0/17:0cycw7) + PE(16:0/19:0cycw7) => Ethanolamine + CL(16:0/19:0cycw7/16:0/17:0cycw7)
PG(16:1(9Z)/16:1(9Z)) + PE(16:0/19:0cycw7) => Ethanolamine + CL(16:0/19:0cycw7/16:1(9Z)/16:1(9Z))
PG(19:0cycw7/17:0cycw7) + PE(19:0cycw7/16:1(9Z)) => Ethanolamine + CL(19:0cycw7/16:1(9Z)/19:0cycw7/17:0cycw7)
PG(19:0cycw7/18:1(9Z)) + PE(19:0cycw7/16:1(9Z)) => Ethanolamine + CL(19:0cycw7/16:1(9Z)/19:0cycw7/18:1(9Z))
PG(14:0/14:0) + PE(19:0cycw7/17:0cycw7) => Ethanolamine + CL(19:0cycw7/17:0cycw7/14:0/14:0)
PG(16:1(9Z)/19:0cycw7) + PE(16:0/19:0cycw7) => Ethanolamine + CL(16:0/19:0cycw7/16:1(9Z)/19:0cycw7)
PG(17:0cycw7/16:0) + PE(16:0/19:0cycw7) => Ethanolamine + CL(16:0/19:0cycw7/17:0cycw7/16:0)
PG(17:0cycw7/17:0cycw7) + PE(16:0/19:0cycw7) => Ethanolamine + CL(16:0/19:0cycw7/17:0cycw7/17:0cycw7)
PG(17:0cycw7/19:0cycw7) + PE(16:0/19:0cycw7) => Ethanolamine + CL(16:0/19:0cycw7/17:0cycw7/19:0cycw7)
PG(18:1(9Z)/18:1(9Z)) + PE(16:0/19:0cycw7) => Ethanolamine + CL(16:0/19:0cycw7/18:1(9Z)/18:1(9Z))
PG(14:0/19:0cycw7) + PE(19:0cycw7/17:0cycw7) => Ethanolamine + CL(19:0cycw7/17:0cycw7/14:0/19:0cycw7)
PG(17:0cycw7/14:0) + PE(19:0cycw7/17:0cycw7) => Ethanolamine + CL(19:0cycw7/17:0cycw7/17:0cycw7/14:0)
PG(17:0cycw7/19:0cycw7) + PE(19:0cycw7/17:0cycw7) => Ethanolamine + CL(19:0cycw7/17:0cycw7/17:0cycw7/19:0cycw7)
PG(19:0cycw7/14:0) + PE(19:0cycw7/17:0cycw7) => Ethanolamine + CL(19:0cycw7/17:0cycw7/19:0cycw7/14:0)
PG(18:1(9Z)/19:0cycw7) + PE(16:0/19:0cycw7) => Ethanolamine + CL(16:0/19:0cycw7/18:1(9Z)/19:0cycw7)
PG(19:0cycw7/14:0) + PE(16:0/19:0cycw7) => Ethanolamine + CL(16:0/19:0cycw7/19:0cycw7/14:0)
PG(19:0cycw7/16:1(9Z)) + PE(16:0/19:0cycw7) => Ethanolamine + CL(16:0/19:0cycw7/19:0cycw7/16:1(9Z))
PG(19:0cycw7/17:0cycw7) + PE(16:0/19:0cycw7) => Ethanolamine + CL(16:0/19:0cycw7/19:0cycw7/17:0cycw7)
PG(19:0cycw7/18:1(9Z)) + PE(16:0/19:0cycw7) => Ethanolamine + CL(16:0/19:0cycw7/19:0cycw7/18:1(9Z))
PG(14:0/14:0) + PE(19:0cycw7/18:1(9Z)) => Ethanolamine + CL(19:0cycw7/18:1(9Z)/14:0/14:0)
PG(14:0/18:1(9Z)) + PE(19:0cycw7/18:1(9Z)) => Ethanolamine + CL(19:0cycw7/18:1(9Z)/14:0/18:1(9Z))
PG(14:0/19:0cycw7) + PE(16:1(9Z)/14:0) => Ethanolamine + CL(16:1(9Z)/14:0/14:0/19:0cycw7)
PG(14:0/19:0cycw7) + PE(19:0cycw7/18:1(9Z)) => Ethanolamine + CL(19:0cycw7/18:1(9Z)/14:0/19:0cycw7)
PG(17:0cycw7/17:0cycw7) + PE(16:1(9Z)/14:0) => Ethanolamine + CL(16:1(9Z)/14:0/17:0cycw7/17:0cycw7)
PG(17:0cycw7/17:0cycw7) + PE(19:0cycw7/18:1(9Z)) => Ethanolamine + CL(19:0cycw7/18:1(9Z)/17:0cycw7/17:0cycw7)
PG(17:0cycw7/18:1(9Z)) + PE(19:0cycw7/18:1(9Z)) => Ethanolamine + CL(19:0cycw7/18:1(9Z)/17:0cycw7/18:1(9Z))
PG(18:1(9Z)/14:0) + PE(19:0cycw7/18:1(9Z)) => Ethanolamine + CL(19:0cycw7/18:1(9Z)/18:1(9Z)/14:0)
PG(18:1(9Z)/17:0cycw7) + PE(19:0cycw7/18:1(9Z)) => Ethanolamine + CL(19:0cycw7/18:1(9Z)/18:1(9Z)/17:0cycw7)
PG(19:0cycw7/14:0) + PE(19:0cycw7/18:1(9Z)) => Ethanolamine + CL(19:0cycw7/18:1(9Z)/19:0cycw7/14:0)
PG(19:0cycw7/14:0) + PE(16:1(9Z)/14:0) => Ethanolamine + CL(16:1(9Z)/14:0/19:0cycw7/14:0)
PG(19:0cycw7/19:0cycw7) + PE(16:1(9Z)/14:0) => Ethanolamine + CL(16:1(9Z)/14:0/19:0cycw7/19:0cycw7)
PG(14:0/15:0cycw5) + PE(16:1(9Z)/15:0cycw5) => Ethanolamine + CL(16:1(9Z)/15:0cycw5/14:0/15:0cycw5)
PG(14:0/14:0) + PE(19:0cycw7/19:0cycw7) => Ethanolamine + CL(19:0cycw7/19:0cycw7/14:0/14:0)
PG(14:0/15:0cycw5) + PE(19:0cycw7/19:0cycw7) => Ethanolamine + CL(19:0cycw7/19:0cycw7/14:0/15:0cycw5)
PG(14:0/16:1(9Z)) + PE(19:0cycw7/19:0cycw7) => Ethanolamine + CL(19:0cycw7/19:0cycw7/14:0/16:1(9Z))
PG(14:0/17:0cycw7) + PE(19:0cycw7/19:0cycw7) => Ethanolamine + CL(19:0cycw7/19:0cycw7/14:0/17:0cycw7)
PG(14:0/16:1(9Z)) + PE(16:1(9Z)/15:0cycw5) => Ethanolamine + CL(16:1(9Z)/15:0cycw5/14:0/16:1(9Z))
PG(15:0cycw5/17:0cycw7) + PE(16:1(9Z)/15:0cycw5) => Ethanolamine + CL(16:1(9Z)/15:0cycw5/15:0cycw5/17:0cycw7)
PG(15:0cycw5/18:1(9Z)) + PE(16:1(9Z)/15:0cycw5) => Ethanolamine + CL(16:1(9Z)/15:0cycw5/15:0cycw5/18:1(9Z))
PG(15:0cycw5/19:0cycw7) + PE(16:1(9Z)/15:0cycw5) => Ethanolamine + CL(16:1(9Z)/15:0cycw5/15:0cycw5/19:0cycw7)
PG(14:0/19:0cycw7) + PE(19:0cycw7/19:0cycw7) => Ethanolamine + CL(19:0cycw7/19:0cycw7/14:0/19:0cycw7)
PG(17:0cycw7/14:0) + PE(19:0cycw7/19:0cycw7) => Ethanolamine + CL(19:0cycw7/19:0cycw7/17:0cycw7/14:0)
PG(17:0cycw7/16:0) + PE(19:0cycw7/19:0cycw7) => Ethanolamine + CL(19:0cycw7/19:0cycw7/17:0cycw7/16:0)
PG(17:0cycw7/16:1(9Z)) + PE(19:0cycw7/19:0cycw7) => Ethanolamine + CL(19:0cycw7/19:0cycw7/17:0cycw7/16:1(9Z))
PG(17:0cycw7/17:0cycw7) + PE(19:0cycw7/19:0cycw7) => Ethanolamine + CL(19:0cycw7/19:0cycw7/17:0cycw7/17:0cycw7)
PG(19:0cycw7/14:0) + PE(19:0cycw7/19:0cycw7) => Ethanolamine + CL(19:0cycw7/19:0cycw7/19:0cycw7/14:0)
PG(16:0/16:1(9Z)) + PE(16:1(9Z)/15:0cycw5) => Ethanolamine + CL(16:1(9Z)/15:0cycw5/16:0/16:1(9Z))
PG(16:1(9Z)/14:0) + PE(16:1(9Z)/15:0cycw5) => Ethanolamine + CL(16:1(9Z)/15:0cycw5/16:1(9Z)/14:0)

Enzyme or complex: cardiolipin synthase c (Cardiolipin synthase C, clsC, UniProt P75919) (part 6 of 7)